One subsystem of 28088.5 (emmamglass/ProbioticsAndWomensHealth), a genome-scale metabolic model of Legionella wadsworthii: 5 reactions and 4 genes.
The model file names no subsystems; reactions are grouped by the subsystem or pathway that their identifiers have in BiGG, VMH, KEGG or MetaCyc, so a group may be only a fragment of its pathway.
The model names genes by KEGG entries, such as hao:PCC7418_2684. These are probably homologs, not this organism's own genes.

1. Myo-Inositol-Hexaphosphate 3-Phosphohydrolase, EC 3.1.3.62, 3.1.3.8
   Phytate + H2O <=> Inositol 1,2,4,5,6-pentakisphosphate + Phosphate  (cytosol)
   Genes: hao:PCC7418_2684

2. Scyllo-Inositol:Nad+ Oxidoreductase, EC 1.1.1.-, 1.1.1.370
   scyllo-Inositol + NAD <=> 2-Inosose + NADH + H+  (cytosol)
   Genes: ntr:B0W44_10810

3. scyllo-inositol:NADP+ oxidoreductase, EC 1.1.1.-, 1.1.1.371
   NADP + scyllo-Inositol <=> NADPH + H+ + 2-Inosose  (cytosol)
   Genes: cbj:H04402_02031

4. 1D-myo-Inositol 1-phosphate phosphohydrolase, EC 3.1.3.25
   Inositol 1-phosphate + H2O => L-Inositol + Phosphate  (cytosol)
   Genes: lcj:NCTC11976_02048

5. 1D-myo-Inositol 4-phosphate phosphohydrolase, EC 3.1.3.25
   Inositol 4-phosphate + H2O => Phosphate + L-Inositol  (cytosol)
   Genes: lcj:NCTC11976_02048

Subsystem: Inositol phosphate metabolism